glycerophospholipid metabolism in an organism or community that the file does not name
Subsystem of Model Exported from COBRA Toolbox (emilpaulitz/PCM), a genome-scale metabolic model of an organism or community that the file does not name. It holds 7 reactions and 7 genes.

1. phospholipase D (PLD_h2), EC 3.1.4.4
   H2O, water [cytosol] + [GP0101] PC(18:2(9Z,12Z)/18:2(9Z,12Z)) [outerChloroplastEnvelopeMembrane] => Choline [cytosol] + H+, proton [cytosol] + [GP1001] PA(18:2(9Z,12Z)/18:2(9Z,12Z)) [outerChloroplastEnvelopeMembrane]

2. phosphatidylcholine 1-acylhydrolase (R01316), EC 3.1.1.32
   H2O, water + Phosphatidylcholine => Fatty acid + 2-Acyl-sn-glycero-3-phosphocholine  (chloroplast)
   Genes: KI387_030951
   Note: Evidence and GPR from Uniprot or BRENDA

3. phosphatidylethanolamine 1-acylhydrolase (R02054), EC 3.1.1.32
   H2O, water + Phosphatidylethanolamine => Fatty acid + 2-Acyl-sn-glycero-3-phosphoethanolamine  (chloroplast)
   Genes: KI387_030951
   Note: Evidence and GPR from Uniprot or BRENDA

4. 3-sn-phosphatidyl-L-serine sn-1 acylhydrolase (R04034), EC 3.1.1.111, 3.1.1.32
   H2O, water + Phosphatidylserine => Fatty acid + 2-Acyl-sn-glycero-3-phosphoserine  (chloroplast)
   Genes: KI387_030951
   Note: Evidence and GPR from Uniprot or BRENDA

5. sn-Glycerol-3-phosphate:NAD+ 2-oxidoreductase (R00842), EC 1.1.1.8
   Nicotinamide adenine dinucleotide - reduced + H+, proton + Dihydroxyacetone phosphate => Nicotinamide adenine dinucleotide + sn-Glycerol 3-phosphate  (chloroplast)
   Genes: lcl_JAHRHJ020000007.1_prot_KAH9308798.1_1637

6. sn-glycerol-3-phosphate:NADP+ 2-oxidoreductase (R00844), EC 1.1.1.94
   Nicotinamide adenine dinucleotide phosphate + sn-Glycerol 3-phosphate => Nicotinamide adenine dinucleotide phosphate - reduced + H+, proton + Dihydroxyacetone phosphate  (chloroplast)
   Genes: lcl_JAHRHJ020000007.1_prot_KAH9308798.1_1637
   Note: Evidence and GPR from Uniprot or BRENDA

7. ATP:ethanolamine O-phosphotransferase (R01468), EC 2.7.1.82
   Adenosine 5-triphosphate + H+, proton + Ethanolamine => Adenosine 5-diphosphate + Ethanolamine phosphate  (chloroplast)
   Genes: Potri.002G063700 or Potri.005G197500 or Potri.003G193000 or Potri.001G032000 or Potri.006G120700
   Note: Evidence and GPR from Uniprot or BRENDA